L-glutamate biosynthesis I in an organism or community that the file does not name
Subsystem of GCA_009680455.1 (dienerlab/2026_strain_course), a genome-scale metabolic model of an organism or community that the file does not name. It holds 5 reactions and 8 genes.

reaction | equation | compartment | EC | gene rule | PMID
L-Glutamine amidohydrolase | H2O + L-Glutamine → NH3 + L-Glutamate | cytosol | 3.5.1.38, 3.5.1.1 | WKRD01000005_1_25 or WKRD01000004_1_39 | -
L-Glutamate:NADP+ oxidoreductase (deaminating) | H2O + NADP + L-Glutamate ⇌ H+ + NH3 + NADPH + 2-Oxoglutarate | cytosol | 1.4.1.3, 1.4.1.4 | ((WKRD01000001_1_224 or WKRD01000002_1_273 or WKRD01000005_1_57 or WKRD01000008_1_59) and WKRD01000002_1_274) or WKRD01000006_1_129 | -
L-Asparagine amidohydrolase | H2O + L-Asparagine → NH3 + L-Aspartate | cytosol | 3.5.1.38, 3.5.1.1 | WKRD01000005_1_25 or WKRD01000004_1_39 | -
L-Aspartate ammonia-lyase | L-Aspartate → NH3 + Fumarate | cytosol | 3.5.1.38, 3.5.1.1 | WKRD01000005_1_25 or WKRD01000004_1_39 | -
D-Glutamine amidohydrolase | H2O + D-Glutamine → NH3 + D-Glutamate | cytosol | 3.5.1.38, 3.5.1.1 | WKRD01000005_1_25 or WKRD01000004_1_39 | -

Genes: WKRD01000001_1_224, WKRD01000002_1_273, WKRD01000005_1_57, WKRD01000008_1_59, WKRD01000002_1_274, WKRD01000006_1_129, WKRD01000005_1_25, WKRD01000004_1_39